CL_bin_4_pep (JianfengLiu1/Biohydrogen_GEMs_iMeta): Inorganic Ion Transport and Metabolism
Organism: an organism or community that the file does not name
14 reactions and 7 genes.
The model file names no subsystems; reactions are grouped by the subsystem or pathway that their identifiers have in BiGG, VMH, KEGG or MetaCyc, so a group may be only a fragment of its pathway.

1. Dicitrate Fe(III) binding (spontaneous) (FE3DCITexs)
   2 Citrate + Iron (Fe3+) → Fe(III)dicitrate  (extracellular space)
   Genes: none (spontaneous)

2. Hydrogen sulfide oxidation (H2SO)
   Hydrogen sulfide + 2 O2 → 2 H+ + Sulfate  (cytosol)
   Genes: none (spontaneous)

3. Manganese Mn2 transport via ABC system periplasm (MNabc_1), EC 3.6.3.35
   ATP [cytosol] + H2O [cytosol] + Manganese [periplasm] → ADP [cytosol] + H+ [cytosol] + Manganese [cytosol] + Phosphate [cytosol]
   Genes: CL_bin_4_GM001875 and CL_bin_4_GM001876

4. Ammonia reversible transport (periplasm) (NH4tpp)
   Ammonium [periplasm] ⇌ Ammonium [cytosol]
   Genes: none (spontaneous)

5. O2 transport via diffusion (periplasm) (O2tpp)
   O2 [periplasm] ⇌ O2 [cytosol]
   Genes: none (spontaneous)

6. Thiosulfate transport via ABC system (periplasm) (TSULabcpp), EC 3.6.3.25
   ATP [cytosol] + H2O [cytosol] + Thiosulfate [periplasm] → ADP [cytosol] + H+ [cytosol] + Phosphate [cytosol] + Thiosulfate [cytosol]

7. Cadmium (Cd+2) ABC transporter (periplasm) (CD2abcpp), EC 3.6.3.3, 3.6.3.46
   ATP [cytosol] + Cadmium [cytosol] + H2O [cytosol] → ADP [cytosol] + Cadmium [periplasm] + H+ [cytosol] + Phosphate [cytosol]
   Genes: CL_bin_4_GM001795

8. Cadmium (+2) transport in via permease (no H+) (CD2tpp)
   Cadmium [periplasm] → Cadmium [cytosol]

9. Potassium transport in via proton symport (periplasm) (Kt2pp)
   H+ [periplasm] + Potassium [periplasm] → H+ [cytosol] + Potassium [cytosol]
   Genes: CL_bin_4_GM001633

10. Potassium transport out via proton antiport (periplasm) (Kt3pp)
   H+ [periplasm] + Potassium [cytosol] → H+ [cytosol] + Potassium [periplasm]
   Genes: CL_bin_4_GM000837

11. Magnesium (Mg+2) transport in/out via proton antiport (periplasm) (MG2t3_2pp)
   2 H+ [periplasm] + Magnesium [cytosol] → 2 H+ [cytosol] + Magnesium [periplasm]

12. Magnesium (Mg+2) ABC transporter (ubtake, periplasm) (MG2uabcpp), EC 3.6.3.2
   ATP [cytosol] + H2O [cytosol] + Magnesium [periplasm] → ADP [cytosol] + H+ [cytosol] + Magnesium [cytosol] + Phosphate [cytosol]
   Genes: CL_bin_4_GM000384 or CL_bin_4_GM000619

13. Zinc (Zn+2) ABC transporter, efflux (periplasm) (ZN2abcpp), EC 3.6.3.5
   ATP [cytosol] + H2O [cytosol] + Zinc [cytosol] → ADP [cytosol] + H+ [cytosol] + Phosphate [cytosol] + Zinc [periplasm]
   Genes: CL_bin_4_GM001795

14. Zinc (Zn+2) transport via ABC system (periplasm) (ZNabcpp), EC 3.6.3.5
   ATP [cytosol] + H2O [cytosol] + Zinc [periplasm] → ADP [cytosol] + H+ [cytosol] + Phosphate [cytosol] + Zinc [cytosol]
   Genes: CL_bin_4_GM001875 or (CL_bin_4_GM001875 and CL_bin_4_GM001876)